Path2Models BMID000000140633: Fatty acid biosynthesis
Organism: Buchnera aphidicola str. Ak (Acyrthosiphon kondoi)
40 reactions and 5 genes.
The model assigns no subsystems; reactions are grouped by the KEGG pathway of their KEGG reaction, so a group may be only a fragment of its pathway. Arrows are two-way because the pipeline did not curate directions.

- H(+) + NADH(2-) + (2E)-Octadecenoyl-[acp] ⇌ Octadecanoyl-[acyl-carrier protein] + NAD(+) in the intracellular. R07765 (EC 1.3.1.93), encoded by BAKON_267. KEGG R07765.
- H(+) + NADH(2-) + trans-Hexadec-2-enoyl-[acp] ⇌ NAD(+) + palmitoyl-[acyl-carrier protein] in the intracellular. Hexadecanoyl-[acyl-carrier protein]:malonyl-CoA C-acyltransferase(decarboxylating, oxoacyl- and enoyl-reducing) (EC 1.3.1.9, 2.3.1.86), encoded by BAKON_267. KEGG R04969.
- CO(2) + 3-Oxostearoyl-[acp] + holo-[acyl-carrier protein] ⇌ carboxyacetyl-[acyl-carrier protein] + palmitoyl-[acyl-carrier protein] in the intracellular. R07762 (EC 2.3.1.179, 2.3.1.199, 2.3.1.41), encoded by BAKON_091. KEGG R07762.
- H(+) + trans-Hexadec-2-enoyl-[acp] + NADPH ⇌ NADP(+) + palmitoyl-[acyl-carrier protein] in the intracellular. Hexadecanoyl-[acyl-carrier protein:malonyl-CoA C-acyltransferase(decarboxylating, oxoacyl- and enoyl-reducing and thioester-hydrolysing) (EC 1.3.1.10, 2.3.1.85), encoded by BAKON_267. KEGG R04970.
- H(+) + 3-Oxostearoyl-[acp] + NADPH ⇌ 3-Hydroxyoctadecanoyl-[acp] + NADP(+) in the intracellular. R07763 (EC 1.1.1.100), encoded by BAKON_353. KEGG R07763.
- H2O + (2E)-Octadecenoyl-[acp] ⇌ 3-Hydroxyoctadecanoyl-[acp] in the intracellular. R07764 (EC 4.2.1.134), encoded by BAKON_239. KEGG R07764.
- H(+) + 3-oxopalmitoyl-[acyl-carrier protein] + NADPH ⇌ (3R)-3-Hydroxypalmitoyl-[acyl-carrier protein] + NADP(+) in the intracellular. (3R)-3-Hydroxypalmitoyl-[acyl-carrier-protein]:NADP+ oxidoreductase (EC 1.1.1.100, 2.3.1.85, 2.3.1.86), encoded by BAKON_353. KEGG R04543.
- H2O + trans-Hexadec-2-enoyl-[acp] ⇌ (3R)-3-Hydroxypalmitoyl-[acyl-carrier protein] in the intracellular. (3R)-3-Hydroxypalmitoyl-[acyl-carrier-protein] hydro-lyase (EC 2.3.1.85, 2.3.1.86, 4.2.1.59, 4.2.1.61), encoded by BAKON_239. KEGG R04544.
- H(+) + 3-Oxotetradecanoyl-[acp] + NADPH ⇌ (3R)-3-Hydroxytetradecanoyl-[acyl-carrier protein] + NADP(+) in the intracellular. (3R)-3-Hydroxytetradecanoyl-[acyl-carrier-protein]:NADP+ oxidoreductase (EC 1.1.1.100, 2.3.1.85, 2.3.1.86), encoded by BAKON_353. KEGG R04566.
- H2O + trans-Tetradec-2-enoyl-[acp] ⇌ (3R)-3-Hydroxytetradecanoyl-[acyl-carrier protein] in the intracellular. (3R)-3-Hydroxypalmitoyl-[acyl-carrier-protein] hydro-lyase (EC 2.3.1.85, 2.3.1.86, 4.2.1.59, 4.2.1.61), encoded by BAKON_239. KEGG R04568.
- H(+) + 3-Oxododecanoyl-[acp] + NADPH ⇌ (R)-3-Hydroxydodecanoyl-[acp] + NADP(+) in the intracellular. (3R)-3-Hydroxydodecanoyl-[acyl-carrier-protein]:NADP+ oxidoreductase (EC 1.1.1.100, 2.3.1.85, 2.3.1.86), encoded by BAKON_353. KEGG R04964.
- H2O + trans-Dodec-2-enoyl-[acp] ⇌ (R)-3-Hydroxydodecanoyl-[acp] in the intracellular. (3R)-3-Hydroxybutanoyl-[acyl-carrier-protein] hydro-lyase (EC 2.3.1.85, 2.3.1.86, 4.2.1.58, 4.2.1.59, 4.2.1.60, 4.2.1.61), encoded by BAKON_239. KEGG R04965.
- H(+) + 3-Oxodecanoyl-[acp] + NADPH ⇌ (3R)-3-Hydroxydecanoyl-[acyl-carrier protein] + NADP(+) in the intracellular. (3R)-3-Hydroxydecanoyl-[acyl-carrier-protein]:NADP+ oxidoreductase (EC 1.1.1.100, 2.3.1.85, 2.3.1.86), encoded by BAKON_353. KEGG R04534.
- H2O + trans-Dec-2-enoyl-[acp] ⇌ (3R)-3-Hydroxydecanoyl-[acyl-carrier protein] in the intracellular. (3R)-3-Hydroxybutanoyl-[acyl-carrier-protein] hydro-lyase (EC 2.3.1.85, 2.3.1.86, 4.2.1.58, 4.2.1.59, 4.2.1.60, 4.2.1.61), encoded by BAKON_239. KEGG R04535.
- H(+) + 3-Oxooctanoyl-[acp] + NADPH ⇌ (3R)-3-Hydroxyoctanoyl-[acyl-carrier protein] + NADP(+) in the intracellular. (3R)-3-Hydroxyoctanoyl-[acyl-carrier-protein]:NADP+ oxidoreductase (EC 1.1.1.100, 2.3.1.85, 2.3.1.86), encoded by BAKON_353. KEGG R04536.
- H2O + trans-Oct-2-enoyl-[acp] ⇌ (3R)-3-Hydroxyoctanoyl-[acyl-carrier protein] in the intracellular. (3R)-3-Hydroxybutanoyl-[acyl-carrier-protein] hydro-lyase (EC 2.3.1.85, 2.3.1.86, 4.2.1.58, 4.2.1.59, 4.2.1.61), encoded by BAKON_239. KEGG R04537.
- H(+) + 3-Oxohexanoyl-[acp] + NADPH ⇌ (R)-3-Hydroxyhexanoyl-[acp] + NADP(+) in the intracellular. (3R)-3-Hydroxyhexanoyl-[acyl-carrier-protein]:NADP+ oxidoreductase (EC 1.1.1.100, 2.3.1.85, 2.3.1.86), encoded by BAKON_353. KEGG R04953.
- H2O + trans-Hex-2-enoyl-[acp] ⇌ (R)-3-Hydroxyhexanoyl-[acp] in the intracellular. (3R)-3-Hydroxybutanoyl-[acyl-carrier-protein] hydro-lyase (EC 2.3.1.85, 2.3.1.86, 4.2.1.58, 4.2.1.59), encoded by BAKON_239. KEGG R04954.
- H(+) + acetoacetyl-[acyl-carrier protein] + NADPH ⇌ NADP(+) + (3R)-3-Hydroxybutanoyl-[acyl-carrier protein] in the intracellular. (3R)-3-Hydroxybutanoyl-[acyl-carrier protein]:NADP+ oxidoreductase (EC 1.1.1.100, 2.3.1.85, 2.3.1.86), encoded by BAKON_353. KEGG R04533.
- H2O + But-2-enoyl-[acyl-carrier protein] ⇌ (3R)-3-Hydroxybutanoyl-[acyl-carrier protein] in the intracellular. (3R)-3-Hydroxybutanoyl-[acyl-carrier-protein] hydro-lyase (EC 4.2.1.58, 4.2.1.59), encoded by BAKON_239. KEGG R04428.
- H(+) + trans-Tetradec-2-enoyl-[acp] + NADPH ⇌ NADP(+) + myristoyl-[acyl-carrier protein] in the intracellular. Tetradecanoyl-[acyl-carrier protein]:malonyl-CoA C-acyltransferase(decarboxylating, oxoacyl- and enoyl-reducing and thioester-hydrolysing) (EC 1.3.1.10, 2.3.1.85), encoded by BAKON_267. KEGG R04967.
- CO(2) + 3-oxopalmitoyl-[acyl-carrier protein] + holo-[acyl-carrier protein] ⇌ carboxyacetyl-[acyl-carrier protein] + myristoyl-[acyl-carrier protein] in the intracellular. Tetradecanoyl-[acyl-carrier protein]:malonyl-[acyl-carrier-protein] C-acyltransferase (decarboxylating) (EC 2.3.1.179, 2.3.1.180, 2.3.1.41, 2.3.1.85, 2.3.1.86), encoded by BAKON_091. KEGG R04968.
- CO(2) + 3-Oxotetradecanoyl-[acp] + holo-[acyl-carrier protein] ⇌ carboxyacetyl-[acyl-carrier protein] + a dodecanoyl-[acp] in the intracellular. dodecanoyl-[acyl-carrier-protein]:malonyl-[acyl-carrier-protein] C-acyltransferase (decarboxylating) (EC 2.3.1.179, 2.3.1.180, 2.3.1.41, 2.3.1.85, 2.3.1.86), encoded by BAKON_091. KEGG R04726.
- H(+) + NADH(2-) + trans-Dodec-2-enoyl-[acp] ⇌ a dodecanoyl-[acp] + NAD(+) in the intracellular. Dodecanoyl-[acyl-carrier protein]:malonyl-CoA C-acyltransferase(decarboxylating, oxoacyl- and enoyl-reducing) (EC 1.3.1.9, 2.3.1.86), encoded by BAKON_267. KEGG R04724.
- H(+) + trans-Dodec-2-enoyl-[acp] + NADPH ⇌ NADP(+) + a dodecanoyl-[acp] in the intracellular. Dodecanoyl-[acyl-carrier protein]: malonyl-CoA C-acyltransferase(decarboxylating, oxoacyl- and enoyl-reducing and thioester-hydrolysing) (EC 1.3.1.10, 2.3.1.85), encoded by BAKON_267. KEGG R04725.
- H(+) + trans-Dec-2-enoyl-[acp] + NADPH ⇌ decanoyl-[acyl-carrier protein] + NADP(+) in the intracellular. Decanoyl-[acyl-carrier protein]:malonyl-CoA C-acyltransferase(decarboxylating, oxoacyl- and enoyl-reducing and thioester-hydrolysing) (EC 1.3.1.10, 2.3.1.85), encoded by BAKON_267. KEGG R04962.
- CO(2) + 3-Oxododecanoyl-[acp] + holo-[acyl-carrier protein] ⇌ decanoyl-[acyl-carrier protein] + carboxyacetyl-[acyl-carrier protein] in the intracellular. Decanoyl-[acyl-carrier protein]:malonyl-[acyl-carrier-protein] C-acyltransferase (decarboxylating) (EC 2.3.1.179, 2.3.1.180, 2.3.1.41, 2.3.1.85, 2.3.1.86), encoded by BAKON_091. KEGG R04963.
- H(+) + NADH(2-) + trans-Dec-2-enoyl-[acp] ⇌ decanoyl-[acyl-carrier protein] + NAD(+) in the intracellular. Decanoyl-[acyl-carrier protein]:malonyl-CoA C-acyltransferase(decarboxylating, oxoacyl- and enoyl-reducing) (EC 1.3.1.9, 2.3.1.86), encoded by BAKON_267. KEGG R04961.
- H(+) + NADH(2-) + trans-Tetradec-2-enoyl-[acp] ⇌ myristoyl-[acyl-carrier protein] + NAD(+) in the intracellular. Tetradecanoyl-[acyl-carrier protein]:malonyl-CoA C-acyltransferase(decarboxylating, oxoacyl- and enoyl-reducing) (EC 1.3.1.9, 2.3.1.86), encoded by BAKON_267. KEGG R04966.
- H(+) + NADH(2-) + trans-Oct-2-enoyl-[acp] ⇌ NAD(+) + octanoyl-[acyl-carrier protein] in the intracellular. Octanoyl-[acyl-carrier protein]:malonyl-CoA C-acyltransferase(decarboxylating, oxoacyl- and enoyl-reducing) (EC 1.3.1.9, 2.3.1.86), encoded by BAKON_267. KEGG R04958.
- H(+) + NADH(2-) + trans-Hex-2-enoyl-[acp] ⇌ Hexanoyl-[acp] + NAD(+) in the intracellular. Hexanoyl-[acyl-carrier protein]:malonyl-CoA C-acyltransferase(decarboxylating, oxoacyl- and enoyl-reducing) (EC 1.3.1.9, 2.3.1.86), encoded by BAKON_267. KEGG R04955.
- CO(2) + 3-Oxooctanoyl-[acp] + holo-[acyl-carrier protein] ⇌ carboxyacetyl-[acyl-carrier protein] + Hexanoyl-[acp] in the intracellular. hexanoyl-[acyl-carrier protein]:malonyl-[acyl-carrier-protein] C-acyltransferase (decarboxylating) (EC 2.3.1.179, 2.3.1.180, 2.3.1.41, 2.3.1.85, 2.3.1.86), encoded by BAKON_091. KEGG R04957.
- H(+) + trans-Hex-2-enoyl-[acp] + NADPH ⇌ Hexanoyl-[acp] + NADP(+) in the intracellular. Hexanoyl-[acyl-carrier protein]:oxoacyl- and enoyl-reducing and thioester-hydrolysing) (EC 1.3.1.10, 2.3.1.85), encoded by BAKON_267. KEGG R04956.
- H(+) + trans-Oct-2-enoyl-[acp] + NADPH ⇌ NADP(+) + octanoyl-[acyl-carrier protein] in the intracellular. Octanoyl-[acyl-carrier protein]:malonyl-CoA C-acyltransferase(decarboxylating, oxoacyl- and enoyl-reducing and thioester-hydrolysing) (EC 1.3.1.10, 2.3.1.85), encoded by BAKON_267. KEGG R04959.
- H(+) + But-2-enoyl-[acyl-carrier protein] + NADPH ⇌ Butyryl-[acp] + NADP(+) in the intracellular. Butyryl-[acyl-carrier protein]:malonyl-CoA C-acyltransferase(decarboxylating, oxoacyl- and enoyl-reducing and thioester-hydrolysing) (EC 1.3.1.10), encoded by BAKON_267. KEGG R04430.
- CO(2) + 3-Oxohexanoyl-[acp] + holo-[acyl-carrier protein] ⇌ carboxyacetyl-[acyl-carrier protein] + Butyryl-[acp] in the intracellular. butyryl-[acyl-carrier protein]:malonyl-[acyl-carrier-protein] C-acyltransferase (decarboxylating) (EC 2.3.1.179, 2.3.1.180, 2.3.1.41, 2.3.1.85, 2.3.1.86), encoded by BAKON_091. KEGG R04952.
- H(+) + NADH(2-) + But-2-enoyl-[acyl-carrier protein] ⇌ Butyryl-[acp] + NAD(+) in the intracellular. Butyryl-[acyl-carrier protein]:malonyl-CoA C-acyltransferase(decarboxylating, oxoacyl- and enoyl-reducing) (EC 1.3.1.9, 2.3.1.86), encoded by BAKON_267. KEGG R04429.
- CO(2) + 3-Oxodecanoyl-[acp] + holo-[acyl-carrier protein] ⇌ carboxyacetyl-[acyl-carrier protein] + octanoyl-[acyl-carrier protein] in the intracellular. Octanoyl-[acyl-carrier protein]:malonyl-[acyl-carrier-protein] C-acyltransferase (decarboxylating) (EC 2.3.1.179, 2.3.1.180, 2.3.1.41, 2.3.1.85, 2.3.1.86), encoded by BAKON_091. KEGG R04960.
- acetyl-[acyl-carrier protein] + carboxyacetyl-[acyl-carrier protein] ⇌ acetoacetyl-[acyl-carrier protein] + CO(2) + holo-[acyl-carrier protein] in the intracellular. Acyl-[acyl-carrier-protein]:malonyl-[acyl-carrier-protein] C-acyltransferase (decarboxylating) (EC 2.3.1.179, 2.3.1.180, 2.3.1.41, 2.3.1.85, 2.3.1.86), encoded by BAKON_091. KEGG R04355.
- CoA + acetyl-[acyl-carrier protein] ⇌ acetyl-CoA(4-) + holo-[acyl-carrier protein] in the intracellular. acetyl-CoA:[acyl-carrier-protein] S-acetyltransferase (EC 2.3.1.179, 2.3.1.180, 2.3.1.38, 2.3.1.41, 2.3.1.85, 2.3.1.86), encoded by MetaCyc_MONOMER_6025. KEGG R01624.

Genes: BAKON_267, BAKON_239, BAKON_353, BAKON_091, MetaCyc_MONOMER_6025